AGORA2 Escherichia coli HM46: Inositol phosphate metabolism
Organism: Escherichia coli HM46
9 reactions and 9 genes.

1. 1-Phosphatidyl-1D-Myo-Inositol-3, 4-Bisphosphate 4-Phosphohydrolase, EC 3.1.3.66
   H2O + 1-phosphatidyl-1D-myo-inositol 3,4-bisphosphate(5-) → 1-phosphatidyl-1D-myo-inositol 3-phosphate(3-) + phosphate  (cytosol)
   Genes: HM46_RS12620

2. Inositol-1, 4, 5-Trisphosphate 3-Kinase
   ATP + 1D-myo-inositol 1,4,5-trisphosphate(6-) → ADP + H+ + 1D-myo-inositol 1,3,4,5-tetrakisphosphate(8-)  (cytosol)
   Genes: WP_000570552.1 or HM46_RS20705

3. Myo-Inositol 1-Phosphatase, EC 3.1.3.25
   H2O + 1D-myo-inositol 1-phosphate(2-) → myo-inositol + phosphate  (cytosol)
   Genes: HM46_RS11790

4. Inositol-3, 4-Bisphosphate 4-Phosphatase, EC 3.1.3.66
   H2O + 1D-myo-Inositol 3,4-bisphosphate → 1D-myo-inositol 3-phosphate(2-) + phosphate  (cytosol)
   Genes: HM46_RS12620

5. Myo-Inositol 3-Phosphatase, EC 3.1.3.25
   H2O + 1D-myo-inositol 3-phosphate(2-) → myo-inositol + phosphate  (cytosol)
   Genes: HM46_RS11790

6. Myo-Inositol 4-Phosphatase, EC 3.1.3.25
   H2O + 1D-myo-inositol 4-phosphate(2-) → myo-inositol + phosphate  (cytosol)
   Genes: HM46_RS11790

7. myo-Inositol-hexakisphosphate 6-phosphohydrolase
   H2O + myo-inositol hexakisphosphate(12-) ⇌ myo-inositol 1,3,4,5,6-pentakisphosphate(10-) + phosphate  (cytosol)
   Genes: HM46_RS01170 or WP_001132956.1

8. Phosphatidylinositol-3,4,5-trisphosphate 3-phosphohydrolase
   H2O + 1-phosphatidyl-1D-myo-inositol 3,4,5-trisphosphate(7-) ⇌ phosphatidylinositol 4,5-bisphosphate + phosphate  (cytosol)
   Genes: WP_000949117.1

9. ATP:1-phosphatidyl-1D-myo-inositol-4-phosphate 5-phosphotransferase
   ATP + 1-phosphatidyl-1D-myo-inositol 4-phosphate(3-) ⇌ ADP + H+ + phosphatidylinositol 4,5-bisphosphate  (cytosol)
   Genes: WP_000193393.1 or WP_000818618.1

Genes: HM46_RS12620, WP_000570552.1, HM46_RS20705, HM46_RS11790, HM46_RS01170, WP_001132956.1, WP_000949117.1, WP_000193393.1, WP_000818618.1